One subsystem of iCN718 strain model 470.2908, a genome-scale metabolic model of Acinetobacter baumannii strain 470.2908: 3 reactions.

1. L asparagine reversible transport via proton symport
   L-Asparagine [extracellular space] + H+ [extracellular space] -> L-Asparagine [cytosol] + H+ [cytosol]

2. L-asparagine transport via ABC system
   L-Asparagine [extracellular space] + ATP C10H12N5O13P3 [cytosol] + H2O [cytosol] -> ADP C10H12N5O10P2 [cytosol] + L-Asparagine [cytosol] + H+ [cytosol] + Phosphate [cytosol]

3. L-asparagine transport in via sodium symport
   L-Asparagine [extracellular space] + Sodium [extracellular space] -> L-Asparagine [cytosol] + Sodium [cytosol]

Subsystem: ASN transport